Pathway: Degradation of aromatic compounds - Emydura macquarii macquarii (eastern short-necked turtle)
KEGG pathway emq01220
Organism: Emydura macquarii macquarii (eastern short-necked turtle) (Eukaryotes > Animals > Reptiles > Testudines)
Genes are placed on KEGG's reference pathway by orthology. The organism may not use every step.
Only part of this genome's gene assignments is listed here.
Class: Pathway map

[Reactions]
- 6-Hydroxyhexanoic acid => Adipate semialdehyde. 6-Hydroxyhexanoic acid + NADP+ <=> Adipate semialdehyde + NADPH + H+ (R05231, EC 1.1.1.2). Catalysed by alcohol dehydrogenase (NADP+): AKR1A1 (137166155).
- 1-Hydroxymethylnaphthalene => 1-Naphthaldehyde. 1-Hydroxymethylnaphthalene + NAD+ <=> 1-Naphthaldehyde + NADH + H+ (R06917, EC 1.1.1.1). Catalysed by S-(hydroxymethyl)glutathione dehydrogenase / alcohol dehydrogenase: 137159047.
- (2-Naphthyl)methanol => 2-Naphthaldehyde. (2-Naphthyl)methanol + NAD+ <=> 2-Naphthaldehyde + NADH + H+ (R06927, EC 1.1.1.1). Catalysed by S-(hydroxymethyl)glutathione dehydrogenase / alcohol dehydrogenase: 137159047.
